One subsystem of AGORA2 Staphylococcus epidermidis NIHLM031, a genome-scale metabolic model of Staphylococcus epidermidis NIHLM031, version 2.01: 22 reactions and 29 genes.

reaction | equation | compartment | EC | gene rule | PMID
aspartate kinase, irreversible | L-aspartate + ATP → 4-Phospho-L-aspartate + ADP | cytosol | - | 979214.3.637.peg or 979214.3.706.peg | -
aspartate-semialdehyde dehydrogenase | L-Aspartate 4-semialdehyde + NADP+ + phosphate ⇌ 4-Phospho-L-aspartate + H+ + NADPH | cytosol | 1.2.1.11 | 979214.3.707_2.peg | -
choline dehydrogenase | Choline + NAD+ → betaine aldehyde + H+ + NADH | cytosol | 1.1.1.-, 1.1.1.1 | HMPREF9980_RS04135 or (WP_002500882.1 or WP_002501537.1 or HMPREF9980_RS02890 or WP_001829310.1) | -
betaine-aldehyde dehydrogenase | betaine aldehyde + H2O + NAD+ → glycine betaine + 2 H+ + NADH | cytosol | 1.2.1.8 | HMPREF9980_RS04130 | -
betaine-aldehyde dehydrogenase | betaine aldehyde + H2O + NADP+ → glycine betaine + 2 H+ + NADPH | cytosol | 1.2.1.8 | HMPREF9980_RS04130 | -
glycerate dehydrogenase | H+ + 3-hydroxypyruvate + NADH ⇌ D-glycerate + NAD+ | cytosol | 1.1.1.29 | (HMPREF9980_RS06915 or HMPREF9980_RS05650) or (HMPREF9980_RS06915 or HMPREF9980_RS05650) or (HMPREF9980_RS06915 or HMPREF9980_RS05650) | -
Glycerate dehydrogenase (NADP) | H+ + 3-hydroxypyruvate + NADPH ⇌ D-glycerate + NADP+ | cytosol | 1.1.1.79, 1.1.1.81 | (HMPREF9980_RS06915 or HMPREF9980_RS05650) or (HMPREF9980_RS05650 or HMPREF9980_RS06915) | -
homoserine dehydrogenase (NADH) | L-homoserine + NAD+ ⇌ L-Aspartate 4-semialdehyde + H+ + NADH | cytosol | 1.1.1.3 | 979214.3.638.peg | -
homoserine dehydrogenase (NADPH) | L-homoserine + NADP+ ⇌ L-Aspartate 4-semialdehyde + H+ + NADPH | cytosol | 1.1.1.3 | 979214.3.638.peg | -
homoserine kinase | ATP + L-homoserine → ADP + H+ + O-phosphonato-L-homoserine(2-) | cytosol | 2.7.1.39 | 979214.3.640_6.peg | -
Threonine Synthase | H2O + O-phosphonato-L-homoserine(2-) → phosphate + L-threonine | cytosol | 4.2.3.1 | 979214.3.639.peg | -
Threonine aldolase | L-threonine → Acetaldehyde + Glycine | cytosol | - | 979214.3.462.peg | -
glycine-cleavage complex | Glycine + H+ + Lipoylprotein → S-Aminomethyldihydrolipoylprotein + CO2 | cytosol | 1.4.4.2 | HMPREF9980_RS07715 | -
glycine cleavage complex | S-Aminomethyldihydrolipoylprotein + 5,6,7,8-Tetrahydrofolate → Dihydrolipolprotein + 5,10-Methylenetetrahydrofolate + Ammonium | cytosol | 2.1.2.10 | (HMPREF9980_RS07710 and HMPREF9980_RS06790) or (HMPREF9980_RS10610 or WP_002475231.1) | -
glycine-cleavage complex | Dihydrolipolprotein + NAD+ → H+ + Lipoylprotein + NADH | cytosol | 1.8.1.4 | WP_002501473.1 or (unknown gene and HMPREF9980_RS06790) or (HMPREF9980_RS07715 and HMPREF9980_RS06790 and unknown gene) | -
Glycine Hydroxymethyltransferase, Reversible | L-serine + 5,6,7,8-Tetrahydrofolate ⇌ Glycine + H2O + 5,10-Methylenetetrahydrofolate | cytosol | 2.1.2.1 | 979214.3.2184.peg | -
L-threonine dehydrogenase | NAD+ + L-threonine → L-2-amino-3-oxobutanoic acid + H+ + NADH | cytosol | 1.1.1.103 | 979214.3.2291.peg | -
L-Threonine Deaminase | L-threonine → 2-Oxobutanoate + Ammonium | cytosol | 4.3.1.19 | 979214.3.2027_3.peg | -
3-Phospho-D-glycerateNAD+ 2-oxidoreductase | 3-Phospho-D-glycerate + NAD+ ⇌ 3-phosphonatooxypyruvate(3-) + H+ + NADH | cytosol | 1.1.1.95 | 979214.3.2138.peg or 979214.3.28.peg | -
Phosphoserine Transaminase | 3-phosphonatooxypyruvate(3-) + L-glutamate → 2-Oxoglutarate + O-Phospho-L-serine | cytosol | 2.6.1.52 | 979214.3.27_3.peg | -
Phosphoserine Phosphatase (L-Serine) | H2O + O-Phospho-L-serine → phosphate + L-serine | cytosol | 3.1.3.3 | 979214.3.29_4.peg | -
L-Serine hydro-lyase (adding homocysteine) | Hydrogen sulfide + L-serine → L-cysteine + H2O | cytosol | - | HMPREF9980_RS04445 | -

Genes: 979214.3.707_2.peg, 979214.3.637.peg, 979214.3.706.peg, HMPREF9980_RS04130, HMPREF9980_RS04135, WP_002500882.1, WP_002501537.1, HMPREF9980_RS02890, WP_001829310.1, HMPREF9980_RS04445, HMPREF9980_RS07715, HMPREF9980_RS07710, HMPREF9980_RS06790, HMPREF9980_RS10610, WP_002475231.1, WP_002501473.1, 979214.3.2184.peg, HMPREF9980_RS06915, HMPREF9980_RS05650, 979214.3.638.peg, 979214.3.640_6.peg, 979214.3.2138.peg, 979214.3.28.peg, 979214.3.27_3.peg, 979214.3.29_4.peg, 979214.3.462.peg, 979214.3.2291.peg, 979214.3.2027_3.peg, 979214.3.639.peg

Subsystem: Glycine, serine, alanine, and threonine metabolism